Glycine, serine and threonine metabolism in an organism or community that the file does not name
Subsystem of Scybalousia_sp900543675_corn_gapFilled_adapted (ParkinsonLab/Chicken_microbiome), a genome-scale metabolic model of an organism or community that the file does not name. It holds 7 reactions.
The model file names no subsystems; reactions are grouped by the subsystem or pathway that their identifiers have in BiGG, VMH, KEGG or MetaCyc, so a group may be only a fragment of its pathway.

1. S-Adenosyl-L-methionine:glycine N-methyltransferase, EC 2.1.1.156, 2.1.1.162, 2.1.1.20
   S-Adenosyl-L-methionine + Glycine <=> H+ + S-Adenosyl-homocysteine + Sarcosine  (cytosol)

2. ATP:L-aspartate 4-phosphotransferase, EC 2.7.2.4
   ATP + L-Aspartate <=> ADP + 4-Phospho-L-aspartate  (cytosol)

3. L-Aspartate-4-semialdehyde:NADP+ oxidoreductase (phosphorylating), EC 1.2.1.11
   Phosphate + NADP + L-Aspartate4-semialdehyde <=> H+ + NADPH + 4-Phospho-L-aspartate  (cytosol)

4. Succinyl-CoA:glycine C-succinyl-transferase(decarboxylating), EC 2.3.1.37
   H+ + Glycine + Succinyl-CoA => CO2 + CoA + 5-Aminolevulinate  (cytosol)

5. L-threonine ammonia-lyase (2-oxobutanoate-forming), EC 4.3.1.19
   L-Threonine => NH3 + 2-Oxobutyrate  (cytosol)

6. rxn12191, EC 1.1.1.-, 1.1.1.1
   NADP + Choline <=> H+ + NADPH + Betaine aldehyde  (cytosol)

7. p-Cumic alcohol:NADP+ oxidoreductase, EC 1.2.1.8
   H2O + NADP + Betaine aldehyde <=> 2 H+ + NADPH + BET  (cytosol)